Transport, Inner Membrane in Obesumbacterium proteus DSM 2777 (part 2 of 2)
Subsystem of EMBL GEMs Obesumbacterium proteus DSM 2777, a genome-scale metabolic model of Obesumbacterium proteus DSM 2777. It holds 293 reactions and 203 genes.
The model file names no subsystems; reactions are grouped by the subsystem or pathway that their identifiers have in BiGG, VMH, KEGG or MetaCyc, so a group may be only a fragment of its pathway.

156. ICITt kt (ICITt_kt)
   H+ [periplasm] + Isocitrate [periplasm] <-> H+ [cytosol] + Isocitrate [cytosol]
   Genes: WP_061554893.1

157. L-idonate transport via proton symport, reversible (periplasm) (IDONt2rpp), EC 3.6.3
   H+ [periplasm] + L-Idonate [periplasm] <-> H+ [cytosol] + L-Idonate [cytosol]

158. L-isoleucine transport via ABC system (periplasm) (ILEabcpp)
   ATP [cytosol] + H2O [cytosol] + L-Isoleucine [periplasm] -> ADP [cytosol] + H+ [cytosol] + L-Isoleucine [cytosol] + Phosphate [cytosol]
   Genes: livG and XK97_RS16620 and livF and XK97_RS16630 and WP_061553288.1

159. L-isoleucine reversible transport via proton symport (periplasm) (ILEt2rpp)
   H+ [periplasm] + L-Isoleucine [periplasm] <-> H+ [cytosol] + L-Isoleucine [cytosol]
   Genes: brnQ

160. Indole transport via proton symport, irreversible (periplasm) (INDOLEt2pp)
   H+ [cytosol] + Indole [cytosol] -> H+ [periplasm] + Indole [periplasm]
   Genes: WP_061554057.1 or (WP_061554014.1 and WP_061554015.1) or (WP_025799815.1 and WP_061553010.1 and WP_061554014.1) or (WP_061553010.1 and WP_061554014.1 and WP_061554015.1)

161. Isethionate transport via ABC system (periplasm) (ISETACabcpp)
   ATP [cytosol] + H2O [cytosol] + Isethionic acid [periplasm] -> ADP [cytosol] + H+ [cytosol] + Isethionic acid [cytosol] + Phosphate [cytosol]
   Genes: WP_061553334.1 and WP_061553335.1 and WP_061553336.1

162. KDO(2)-lipid IV A transport via ABC system (periplasm) (K2L4Aabcpp)
   ATP [cytosol] + H2O [cytosol] + KDO(2)-lipid IV(A) [cytosol] -> ADP [cytosol] + H+ [cytosol] + Phosphate [cytosol] + KDO(2)-lipid IV(A) [periplasm]
   Genes: WP_061554225.1 or WP_061554930.1

163. L-alanyl-D-glutamate transport in via proton symport (periplasm) (LALADGLUtpp)
   L-alanine-D-glutamate [periplasm] + H+ [periplasm] -> L-alanine-D-glutamate [cytosol] + H+ [cytosol]
   Genes: dtpA or WP_061553265.1 or WP_061554394.1

164. L-alanyl-L-glutamate transport in via proton symport (periplasm) (LALALGLUtpp)
   L-alanine-L-glutamate [periplasm] + H+ [periplasm] -> L-alanine-L-glutamate [cytosol] + H+ [cytosol]
   Genes: dtpA or WP_061553265.1 or WP_061554394.1

165. L-leucine transport via ABC system (periplasm) (LEUabcpp)
   ATP [cytosol] + H2O [cytosol] + L-Leucine [periplasm] -> ADP [cytosol] + H+ [cytosol] + L-Leucine [cytosol] + Phosphate [cytosol]
   Genes: (livG and livF and XK97_RS16630 and WP_061553288.1) or (livG and XK97_RS16620 and livF and XK97_RS16630 and WP_061553288.1)

166. L-leucine reversible transport via proton symport (periplasm) (LEUt2rpp)
   H+ [periplasm] + L-Leucine [periplasm] <-> H+ [cytosol] + L-Leucine [cytosol]
   Genes: brnQ

167. Lipoate transport via proton symport (periplasm) (LIPOt2pp)
   H+ [periplasm] + Lipoate [periplasm] -> H+ [cytosol] + Lipoate [cytosol]

168. L-lactate reversible transport via proton symport (periplasm) (L_LACt2rpp)
   H+ [periplasm] + L-Lactate [periplasm] <-> H+ [cytosol] + L-Lactate [cytosol]
   Genes: lldP or WP_061553899.1

169. L-Lyxose transport via proton symport (periplasm) (LYXt2pp)
   H+ [periplasm] + L-Lyxose [periplasm] -> H+ [cytosol] + L-Lyxose [cytosol]
   Genes: WP_061554035.1

170. D-Malate transport via proton symport (2 H) (periplasm) (MALDt2_2pp)
   2 H+ [periplasm] + D-Malate [periplasm] -> 2 H+ [cytosol] + D-Malate [cytosol]
   Genes: XK97_RS09825

171. Malate transport via proton symport (2 H) (periplasm) (MALt2_2pp)
   2 H+ [periplasm] + L-Malate [periplasm] -> 2 H+ [cytosol] + L-Malate [cytosol]
   Genes: XK97_RS09825

172. Malate transport via proton symport (3 H) (periplasm) (MALt2_3pp)
   3 H+ [periplasm] + L-Malate [periplasm] -> 3 H+ [cytosol] + L-Malate [cytosol]
   Genes: XK97_RS09275 or WP_061555271.1

173. Maltose transport via ABC system (periplasm) (MALTabcpp), EC 3.6.3.19
   ATP [cytosol] + H2O [cytosol] + Maltose [periplasm] -> ADP [cytosol] + H+ [cytosol] + Maltose [cytosol] + Phosphate [cytosol]
   Genes: malG and malK and WP_061553003.1 and WP_061553004.1

174. Maltohexaose transport via ABC system (periplasm) (MALTHXabcpp)
   ATP [cytosol] + H2O [cytosol] + Maltohexaose [periplasm] -> ADP [cytosol] + H+ [cytosol] + Maltohexaose [cytosol] + Phosphate [cytosol]
   Genes: malG and malK and WP_061553003.1 and WP_061553004.1

175. Maltopentaose transport via ABC system (periplasm) (MALTPTabcpp)
   ATP [cytosol] + H2O [cytosol] + Maltopentaose [periplasm] -> ADP [cytosol] + H+ [cytosol] + Maltopentaose [cytosol] + Phosphate [cytosol]
   Genes: malG and malK and WP_061553003.1 and WP_061553004.1

176. Maltotriose transport via ABC system (periplasm) (MALTTRabcpp), EC 3.6.3
   ATP [cytosol] + H2O [cytosol] + Maltotriose [periplasm] -> ADP [cytosol] + H+ [cytosol] + Maltotriose [cytosol] + Phosphate [cytosol]
   Genes: malG and malK and WP_061553003.1 and WP_061553004.1

177. Maltotetraose transport via ABC system (periplasm) (MALTTTRabcpp), EC 3.6.3
   ATP [cytosol] + H2O [cytosol] + Maltotetraose [periplasm] -> ADP [cytosol] + H+ [cytosol] + Maltotetraose [cytosol] + Phosphate [cytosol]
   Genes: malG and malK and WP_061553003.1 and WP_061553004.1

178. Mannose-6-phosphate transport via phosphate antiport (periplasm) (MAN6Pt6_2pp)
   2 Phosphate [cytosol] + D-Mannose 6-phosphate [periplasm] -> D-Mannose 6-phosphate [cytosol] + 2 Phosphate [periplasm]

179. 2-O-alpha-mannosyl-D-glycerate transport via PEP:Pyr PTS (periplasm) (MANGLYCptspp)
   Phosphoenolpyruvate [cytosol] + 2(alpha-D-Mannosyl)-D-glycerate [periplasm] -> 2(alpha-D-Mannosyl-6-phosphate)-D-glycerate [cytosol] + Pyruvate [cytosol]
   Genes: ptsH and ptsN and WP_061554115.1

180. D-mannose transport via PEP:Pyr PTS (periplasm) (MANptspp)
   Phosphoenolpyruvate [cytosol] + D-Mannose [periplasm] -> D-Mannose 6-phosphate [cytosol] + Pyruvate [cytosol]
   Genes: (ptsH and XK97_RS00150 and XK97_RS00145 and WP_061554498.1) or (ptsH and XK97_RS00150 and XK97_RS00145 and WP_061554115.1 and WP_061554498.1)

181. Melibiose transport in via antiport (periplasm) (MELIBt3ipp)
   Melibiose [cytosol] + H+ [periplasm] -> H+ [cytosol] + Melibiose [periplasm]
   Genes: WP_061554571.1

182. Methanol reversible transport via diffusion (periplasm) (MEOHtrpp)
   Methanol [periplasm] <-> Methanol [cytosol]
   Genes: none (spontaneous)

183. L-methionine transport via ABC system (periplasm) (METabcpp)
   ATP [cytosol] + H2O [cytosol] + L-Methionine [periplasm] -> ADP [cytosol] + H+ [cytosol] + L-Methionine [cytosol] + Phosphate [cytosol]
   Genes: (XK97_RS15090 and WP_061553501.1) or (XK97_RS15095 and XK97_RS15090 and WP_061553501.1)

184. L-methionine S-oxide transport via ABC system (periplasm) (METSOX1abcpp)
   ATP [cytosol] + H2O [cytosol] + L-Methionine Sulfoxide [periplasm] -> ADP [cytosol] + H+ [cytosol] + L-Methionine Sulfoxide [cytosol] + Phosphate [cytosol]

185. L-methionine R-oxide transport via ABC system (periplasm) (METSOX2abcpp)
   ATP [cytosol] + H2O [cytosol] + L-methionine-R-sulfoxide [periplasm] -> ADP [cytosol] + H+ [cytosol] + L-methionine-R-sulfoxide [cytosol] + Phosphate [cytosol]

186. Mannitol transport via PEP:Pyr PTS (periplasm) (MNLptspp)
   Phosphoenolpyruvate [cytosol] + D-Mannitol [periplasm] -> D-Mannitol 1-phosphate [cytosol] + Pyruvate [cytosol]
   Genes: (ptsH and WP_061553101.1) or (ptsH and WP_061553101.1 and WP_061554115.1)

187. Manganese (Mn+2) transport in via proton symport (periplasm) (MNt2pp)
   H+ [periplasm] + Mn2+ [periplasm] -> H+ [cytosol] + Mn2+ [cytosol]
   Genes: WP_061554125.1

188. Methanesulfonate transport via ABC system (periplasm) (MSO3abcpp)
   ATP [cytosol] + H2O [cytosol] + Methanesulfonate [periplasm] -> ADP [cytosol] + H+ [cytosol] + Methanesulfonate [cytosol] + Phosphate [cytosol]

189. Nitrogen exchange, diffusion (periplasm) (N2trpp)
   Nitrogen [periplasm] <-> Nitrogen [cytosol]

190. Nicotinic acid uptake (periplasm) (NACtpp)
   Nicotinate [periplasm] -> Nicotinate [cytosol]

191. NMN permease (periplasm) (NMNPtpp)
   NMN [periplasm] -> NMN [cytosol]
   Genes: WP_061554612.1

192. Nitrate transport in via proton symport (periplasm) (NO3t2pp)
   H+ [periplasm] + Nitrate [periplasm] -> H+ [cytosol] + Nitrate [cytosol]
   Genes: WP_025799909.1

193. Oxaloacetate transport via proton symport 2 H  periplasm (OAAt2_2pp)
   2 H+ [periplasm] + Oxaloacetate [periplasm] -> 2 H+ [cytosol] + Oxaloacetate [cytosol]
   Genes: XK97_RS09825

194. Orotate transport via proton symport (2 H) (periplasm) (OROTt2_2pp)
   2 H+ [periplasm] + Orotate [periplasm] -> 2 H+ [cytosol] + Orotate [cytosol]
   Genes: XK97_RS09825

195. Phosphatidate transport via ABC system (n-C12:0, periplasm) (PA120abcpp)
   ATP [cytosol] + H2O [cytosol] + 1,2-didodecanoyl-sn-glycerol 3-phosphate [cytosol] -> ADP [cytosol] + H+ [cytosol] + Phosphate [cytosol] + 1,2-didodecanoyl-sn-glycerol 3-phosphate [periplasm]
   Genes: WP_061554225.1 or WP_061554930.1

196. Phosphatidate transport via ABC system (n-C14:0, periplasm) (PA140abcpp)
   ATP [cytosol] + H2O [cytosol] + 1,2-ditetradecanoyl-sn-glycerol 3-phosphate [cytosol] -> ADP [cytosol] + H+ [cytosol] + Phosphate [cytosol] + 1,2-ditetradecanoyl-sn-glycerol 3-phosphate [periplasm]
   Genes: WP_061554225.1 or WP_061554930.1

197. Phosphatidate transport via ABC system (n-C14:1, periplasm) (PA141abcpp)
   ATP [cytosol] + H2O [cytosol] + 1,2-ditetradec-7-enoyl-sn-glycerol 3-phosphate [cytosol] -> ADP [cytosol] + H+ [cytosol] + Phosphate [cytosol] + 1,2-ditetradec-7-enoyl-sn-glycerol 3-phosphate [periplasm]
   Genes: WP_061554225.1 or WP_061554930.1

198. Phosphatidate transport via ABC system (n-C16:0, periplasm) (PA160abcpp)
   ATP [cytosol] + H2O [cytosol] + 1,2-dihexadecanoyl-sn-glycerol 3-phosphate [cytosol] -> ADP [cytosol] + H+ [cytosol] + Phosphate [cytosol] + 1,2-dihexadecanoyl-sn-glycerol 3-phosphate [periplasm]
   Genes: WP_061554225.1 or WP_061554930.1

199. Phosphatidate transport via ABC system (n-C16:1, periplasm) (PA161abcpp)
   ATP [cytosol] + H2O [cytosol] + 1,2-dihexadec-9-enoyl-sn-glycerol 3-phosphate [cytosol] -> ADP [cytosol] + H+ [cytosol] + Phosphate [cytosol] + 1,2-dihexadec-9-enoyl-sn-glycerol 3-phosphate [periplasm]
   Genes: WP_061554225.1 or WP_061554930.1

200. Phosphatidate transport via ABC system (n-C18:0, periplasm) (PA180abcpp)
   ATP [cytosol] + H2O [cytosol] + 1,2-dioctadecanoyl-sn-glycerol 3-phosphate [cytosol] -> ADP [cytosol] + H+ [cytosol] + Phosphate [cytosol] + 1,2-dioctadecanoyl-sn-glycerol 3-phosphate [periplasm]
   Genes: WP_061554225.1 or WP_061554930.1

201. Phosphatidate transport via ABC system (n-C18:1, periplasm) (PA181abcpp)
   ATP [cytosol] + H2O [cytosol] + 1,2-dioctadec-11-enoyl-sn-glycerol 3-phosphate [cytosol] -> ADP [cytosol] + H+ [cytosol] + Phosphate [cytosol] + 1,2-dioctadec-11-enoyl-sn-glycerol 3-phosphate [periplasm]
   Genes: WP_061554225.1 or WP_061554930.1

202. Phenylacetic acid transport via sodium symport MSF (PACt3)
   Sodium [periplasm] + Phenylacetic acid [periplasm] <-> Sodium [cytosol] + Phenylacetic acid [cytosol]

203. Phosphatidylethanolamine transport via ABC system (n-C12:0, periplasm) (PE120abcpp)
   ATP [cytosol] + H2O [cytosol] + Phosphatidylethanolamine (didodecanoyl, n-C12:0) [cytosol] -> ADP [cytosol] + H+ [cytosol] + Phosphate [cytosol] + Phosphatidylethanolamine (didodecanoyl, n-C12:0) [periplasm]
   Genes: WP_061554225.1 or WP_061554930.1

204. Phosphatidylethanolamine transport via ABC system (n-C14:0, periplasm) (PE140abcpp)
   ATP [cytosol] + H2O [cytosol] + Phosphatidylethanolamine (ditetradecanoyl, n-C14:0) [cytosol] -> ADP [cytosol] + H+ [cytosol] + Phosphate [cytosol] + Phosphatidylethanolamine (ditetradecanoyl, n-C14:0) [periplasm]
   Genes: WP_061554225.1 or WP_061554930.1

205. Phosphatidylethanolamine transport via ABC system (n-C14:1, periplasm) (PE141abcpp)
   ATP [cytosol] + H2O [cytosol] + Phosphatidylethanolamine (ditetradec-7-enoyl, n-C14:1) [cytosol] -> ADP [cytosol] + H+ [cytosol] + Phosphate [cytosol] + Phosphatidylethanolamine (ditetradec-7-enoyl, n-C14:1) [periplasm]
   Genes: WP_061554225.1 or WP_061554930.1

206. Phosphatidylethanolamine transport via ABC system (n-C16:0, periplasm) (PE160abcpp)
   ATP [cytosol] + H2O [cytosol] + Phosphatidylethanolamine (dihexadecanoyl, n-C16:0) [cytosol] -> ADP [cytosol] + H+ [cytosol] + Phosphate [cytosol] + Phosphatidylethanolamine (dihexadecanoyl, n-C16:0) [periplasm]
   Genes: WP_061554225.1 or WP_061554930.1

207. Phosphatidylethanolamine transport via ABC system (n-C16:1, periplasm) (PE161abcpp)
   ATP [cytosol] + H2O [cytosol] + Phosphatidylethanolamine (dihexadec-9enoyl, n-C16:1) [cytosol] -> ADP [cytosol] + H+ [cytosol] + Phosphate [cytosol] + Phosphatidylethanolamine (dihexadec-9enoyl, n-C16:1) [periplasm]
   Genes: WP_061554225.1 or WP_061554930.1

208. Phosphatidylethanolamine transport via ABC system (n-C18:0, periplasm) (PE180abcpp)
   ATP [cytosol] + H2O [cytosol] + Phosphatidylethanolamine (dioctadecanoyl, n-C18:0) [cytosol] -> ADP [cytosol] + H+ [cytosol] + Phosphate [cytosol] + Phosphatidylethanolamine (dioctadecanoyl, n-C18:0) [periplasm]
   Genes: WP_061554225.1 or WP_061554930.1

209. Phosphatidylethanolamine transport via ABC system (n-C18:1, periplasm) (PE181abcpp)
   ATP [cytosol] + H2O [cytosol] + Phosphatidylethanolamine (dioctadec-11-enoyl, n-C18:1) [cytosol] -> ADP [cytosol] + H+ [cytosol] + Phosphate [cytosol] + Phosphatidylethanolamine (dioctadec-11-enoyl, n-C18:1) [periplasm]
   Genes: WP_061554225.1 or WP_061554930.1

210. Phosphatidylglycerol transport via ABC system (n-C12:0, periplasm) (PG120abcpp)
   ATP [cytosol] + H2O [cytosol] + Phosphatidylglycerol (didodecanoyl, n-C12:0) [cytosol] -> ADP [cytosol] + H+ [cytosol] + Phosphate [cytosol] + Phosphatidylglycerol (didodecanoyl, n-C12:0) [periplasm]
   Genes: WP_061554225.1 or WP_061554930.1

211. Phosphatidylglycerol transport via ABC system (n-C14:0, periplasm) (PG140abcpp)
   ATP [cytosol] + H2O [cytosol] + Phosphatidylglycerol (ditetradecanoyl, n-C14:0) [cytosol] -> ADP [cytosol] + H+ [cytosol] + Phosphate [cytosol] + Phosphatidylglycerol (ditetradecanoyl, n-C14:0) [periplasm]
   Genes: WP_061554225.1 or WP_061554930.1

212. Phosphatidylglycerol transport via ABC system (n-C14:1, periplasm) (PG141abcpp)
   ATP [cytosol] + H2O [cytosol] + Phosphatidylglycerol (ditetradec-7-enoyl, n-C14:1) [cytosol] -> ADP [cytosol] + H+ [cytosol] + Phosphate [cytosol] + Phosphatidylglycerol (ditetradec-7-enoyl, n-C14:1) [periplasm]
   Genes: WP_061554225.1 or WP_061554930.1

213. Phosphatidylglycerol transport via ABC system (n-C16:0, periplasm) (PG160abcpp)
   ATP [cytosol] + H2O [cytosol] + Phosphatidylglycerol (dihexadecanoyl, n-C16:0) [cytosol] -> ADP [cytosol] + H+ [cytosol] + Phosphate [cytosol] + Phosphatidylglycerol (dihexadecanoyl, n-C16:0) [periplasm]
   Genes: WP_061554225.1 or WP_061554930.1

214. Phosphatidylglycerol transport via ABC system (n-C16:1, periplasm) (PG161abcpp)
   ATP [cytosol] + H2O [cytosol] + Phosphatidylglycerol (dihexadec-9-enoyl, n-C16:1) [cytosol] -> ADP [cytosol] + H+ [cytosol] + Phosphate [cytosol] + Phosphatidylglycerol (dihexadec-9-enoyl, n-C16:1) [periplasm]
   Genes: WP_061554225.1 or WP_061554930.1

215. Phosphatidylglycerol transport via ABC system (n-C18:0, periplasm) (PG180abcpp)
   ATP [cytosol] + H2O [cytosol] + Phosphatidylglycerol (dioctadecanoyl, n-C18:0) [cytosol] -> ADP [cytosol] + H+ [cytosol] + Phosphate [cytosol] + Phosphatidylglycerol (dioctadecanoyl, n-C18:0) [periplasm]
   Genes: WP_061554225.1 or WP_061554930.1

216. Phosphatidylglycerol transport via ABC system (n-C18:1, periplasm) (PG181abcpp)
   ATP [cytosol] + H2O [cytosol] + Phosphatidylglycerol (dioctadec-11-enoyl, n-C18:1) [cytosol] -> ADP [cytosol] + H+ [cytosol] + Phosphate [cytosol] + Phosphatidylglycerol (dioctadec-11-enoyl, n-C18:1) [periplasm]
   Genes: WP_061554225.1 or WP_061554930.1

217. Phosphatidylglycerophosphate transport via ABC system (n-C12:0, periplasm) (PGP120abcpp)
   ATP [cytosol] + H2O [cytosol] + Phosphatidylglycerophosphate (didodecanoyl, n-C12:0) [cytosol] -> ADP [cytosol] + H+ [cytosol] + Phosphate [cytosol] + Phosphatidylglycerophosphate (didodecanoyl, n-C12:0) [periplasm]
   Genes: WP_061554225.1 or WP_061554930.1

218. Phosphatidylglycerophosphate transport via ABC system (n-C14:0, periplasm) (PGP140abcpp)
   ATP [cytosol] + H2O [cytosol] + Phosphatidylglycerophosphate (ditetradecanoyl, n-C14:0) [cytosol] -> ADP [cytosol] + H+ [cytosol] + Phosphate [cytosol] + Phosphatidylglycerophosphate (ditetradecanoyl, n-C14:0) [periplasm]
   Genes: WP_061554225.1 or WP_061554930.1

219. Phosphatidylglycerophosphate transport via ABC system (n-C14:1, periplasm) (PGP141abcpp)
   ATP [cytosol] + H2O [cytosol] + Phosphatidylglycerophosphate (ditetradec-7-enoyl, n-C14:1) [cytosol] -> ADP [cytosol] + H+ [cytosol] + Phosphate [cytosol] + Phosphatidylglycerophosphate (ditetradec-7-enoyl, n-C14:1) [periplasm]
   Genes: WP_061554225.1 or WP_061554930.1

220. Phosphatidylglycerophosphate transport via ABC system (n-C16:0, periplasm) (PGP160abcpp)
   ATP [cytosol] + H2O [cytosol] + Phosphatidylglycerophosphate (dihexadecanoyl, n-C16:0) [cytosol] -> ADP [cytosol] + H+ [cytosol] + Phosphate [cytosol] + Phosphatidylglycerophosphate (dihexadecanoyl, n-C16:0) [periplasm]
   Genes: WP_061554225.1 or WP_061554930.1

221. Phosphatidylglycerophosphate transport via ABC system (n-C16:1, periplasm) (PGP161abcpp)
   ATP [cytosol] + H2O [cytosol] + Phosphatidylglycerophosphate (dihexadec-9-enoyl, n-C16:1) [cytosol] -> ADP [cytosol] + H+ [cytosol] + Phosphate [cytosol] + Phosphatidylglycerophosphate (dihexadec-9-enoyl, n-C16:1) [periplasm]
   Genes: WP_061554225.1 or WP_061554930.1

222. Phosphatidylglycerophosphate transport via ABC system (n-C18:0, periplasm) (PGP180abcpp)
   ATP [cytosol] + H2O [cytosol] + Phosphatidylglycerophosphate (dioctadecanoyl, n-C18:0) [cytosol] -> ADP [cytosol] + H+ [cytosol] + Phosphate [cytosol] + Phosphatidylglycerophosphate (dioctadecanoyl, n-C18:0) [periplasm]
   Genes: WP_061554225.1 or WP_061554930.1

223. Phosphatidylglycerophosphate transport via ABC system (n-C18:1, periplasm) (PGP181abcpp)
   ATP [cytosol] + H2O [cytosol] + Phosphatidylglycerophosphate (dioctadec-11-enoyl, n-C18:1) [cytosol] -> ADP [cytosol] + H+ [cytosol] + Phosphate [cytosol] + Phosphatidylglycerophosphate (dioctadec-11-enoyl, n-C18:1) [periplasm]
   Genes: WP_061554225.1 or WP_061554930.1

224. L-phenylalanine reversible transport via proton symport (periplasm) (PHEt2rpp)
   H+ [periplasm] + L-Phenylalanine [periplasm] <-> H+ [cytosol] + L-Phenylalanine [cytosol]
   Genes: XK97_RS05265 or yddG or XK97_RS14010 or WP_061554518.1

225. Pantothenate sodium symporter (periplasm) (PNTOt4pp)
   Sodium [periplasm] + (R)-Pantothenate [periplasm] -> Sodium [cytosol] + (R)-Pantothenate [cytosol]
   Genes: WP_061553387.1

226. Propanal transport via channel (periplasm) (PPALtpp)
   Propanal [cytosol] <-> Propanal [periplasm]

227. Na+/Propionate symporter (periplasm) (PPAt4pp)
   Sodium [periplasm] + Propionate (n-C3:0) [periplasm] -> Sodium [cytosol] + Propionate (n-C3:0) [cytosol]
   Genes: WP_046457430.1

228. 3-phenylpropionate transport via proton symport, reversible (periplasm) (PPPNt2rpp)
   H+ [periplasm] + Phenylpropanoate [periplasm] <-> H+ [cytosol] + Phenylpropanoate [cytosol]
   Genes: WP_061554921.1

229. L-proline transport via ABC system (periplasm) (PROabcpp)
   ATP [cytosol] + H2O [cytosol] + L-Proline [periplasm] -> ADP [cytosol] + H+ [cytosol] + Phosphate [cytosol] + L-Proline [cytosol]
   Genes: WP_040045810.1 and proV and WP_061554151.1

230. L-proline reversible transport via proton symport (periplasm) (PROt2rpp)
   H+ [periplasm] + L-Proline [periplasm] <-> H+ [cytosol] + L-Proline [cytosol]
   Genes: WP_046359712.1 or proP or WP_061555017.1

231. L-Prolinylglycine (Pro-Gly) transport via ABC system (periplasm) (PROGLYabcpp)
   ATP [cytosol] + H2O [cytosol] + L-Prolinylglycine [periplasm] -> ADP [cytosol] + H+ [cytosol] + Phosphate [cytosol] + L-Prolinylglycine [cytosol]
   Genes: dppC and dppB and dppA and dppF and WP_061553251.1

232. Na+/Proline-L symporter (periplasm) (PROt4pp)
   Sodium [periplasm] + L-Proline [periplasm] -> Sodium [cytosol] + L-Proline [cytosol]
   Genes: WP_046457430.1

233. Putrescine transport via ABC system (periplasm) (PTRCabcpp), EC 3.6.3.31
   ATP [cytosol] + H2O [cytosol] + Putrescine [periplasm] -> ADP [cytosol] + H+ [cytosol] + Phosphate [cytosol] + Putrescine [cytosol]
   Genes: (potF and potG and potH and WP_061554196.1) or (WP_040047057.1 and ydcS and WP_043491192.1 and WP_061555095.1) or (WP_061554668.1 and WP_061554669.1 and WP_061554670.1 and WP_061554674.1)

234. Putrescine/ornithine antiporter (periplasm) (PTRCORNt7pp)
   Ornithine [cytosol] + Putrescine [periplasm] <-> Putrescine [cytosol] + Ornithine [periplasm]
   Genes: WP_061552827.1

235. Arginine/ornithine antiporter (periplasm) (ARGORNt7pp)
   Ornithine [cytosol] + L-Arginine [periplasm] <-> L-Arginine [cytosol] + Ornithine [periplasm]
   Genes: WP_025801336.1

236. Arginine/agmatine antiport (periplasm) (ARGAGMt7pp)
   Agmatine [cytosol] + L-Arginine [periplasm] <-> L-Arginine [cytosol] + Agmatine [periplasm]
   Genes: WP_061553247.1

237. L-arginine transport out via proton antiport (cytoplasm to periplasm) (ARGt3pp)
   L-Arginine [cytosol] + H+ [periplasm] -> H+ [cytosol] + L-Arginine [periplasm]
   Genes: WP_025799150.1

238. L-arginine transport via ABC system (periplasm) (ARGabcpp), EC 3.6.3.21
   ATP [cytosol] + H2O [cytosol] + L-Arginine [periplasm] -> ADP [cytosol] + L-Arginine [cytosol] + H+ [cytosol] + Phosphate [cytosol]
   Genes: (WP_046359237.1 and WP_061555018.1) or (WP_061554776.1 and WP_061554777.1 and WP_061554778.1) or (artM and artQ and artJ and artP) or (artM and artQ and artP and WP_061554199.1) or (hisJ and WP_061554776.1 and WP_061554777.1 and WP_061554778.1) or (XK97_RS18105 and artM and artQ and artJ and artP) or (artM and artQ and artJ and artP and WP_061555018.1)

239. Ornithine transport via ABC system (periplasm) (ORNabcpp), EC 3.6.3.21
   ATP [cytosol] + H2O [cytosol] + Ornithine [periplasm] -> ADP [cytosol] + H+ [cytosol] + Ornithine [cytosol] + Phosphate [cytosol]
   Genes: (WP_061554776.1 and WP_061554777.1 and WP_061554778.1) or (hisJ and WP_061554776.1 and WP_061554777.1 and WP_061554778.1)

240. Putrescine transport in via proton symport (PTRCt2pp)
   H+ [periplasm] + Putrescine [periplasm] -> H+ [cytosol] + Putrescine [cytosol]
   Genes: XK97_RS07710 or WP_061552827.1

241. Pyridoxamine import (PYDAMtpp)
   Pyridoxamine [periplasm] -> Pyridoxamine [cytosol]

242. Pyridoxine import (PYDXNtpp)
   Pyridoxine [periplasm] -> Pyridoxine [cytosol]

243. Pyridoxal import (PYDXtpp)
   Pyridoxal [periplasm] -> Pyridoxal [cytosol]

244. D-ribose transport via ABC system (periplasm) (RIBabcpp), EC 3.6.3.17
   ATP [cytosol] + H2O [cytosol] + D-Ribose [periplasm] -> ADP [cytosol] + H+ [cytosol] + Phosphate [cytosol] + D-Ribose [cytosol]
   Genes: rbsC and rbsB and rbsD and WP_061553082.1

245. L-rhamnose transport via proton symport (periplasm) (RMNtpp)
   H+ [periplasm] + L-Rhamnose [periplasm] -> H+ [cytosol] + L-Rhamnose [cytosol]
   Genes: WP_061554035.1

246. Salmochelin S4 transport via ABC system periplasm (SALCHS4abcpp)
   ATP [cytosol] + H2O [cytosol] + Salmochelin-S4 [cytosol] -> ADP [cytosol] + H+ [cytosol] + Phosphate [cytosol] + Salmochelin-S4 [periplasm]

247. L-serine reversible transport via proton symport (periplasm) (SERt2rpp)
   H+ [periplasm] + L-Serine [periplasm] <-> H+ [cytosol] + L-Serine [cytosol]
   Genes: tdcC or WP_025800895.1 or WP_061554006.1

248. Shikimate transport in via proton symport (periplasm) (SKMt2pp)
   H+ [periplasm] + Shikimate [periplasm] -> H+ [cytosol] + Shikimate [cytosol]

249. Sulfoacetate transport via ABC system (periplasm) (SULFACabcpp)
   ATP [cytosol] + H2O [cytosol] + Sulfoacetate [periplasm] -> ADP [cytosol] + H+ [cytosol] + Phosphate [cytosol] + Sulfoacetate [cytosol]

250. D Tagatose transport via PEPPyr PTS periplasm (TAGptspp)
   Phosphoenolpyruvate [cytosol] + D-Tagatose [periplasm] -> Pyruvate [cytosol] + D-Tagatose-1-phosphate [cytosol]

251. D-tartrate transport via proton symport (3 H) (periplasm) (TARTt2_3pp)
   3 H+ [periplasm] + D-tartrate [periplasm] -> 3 H+ [cytosol] + D-tartrate [cytosol]
   Genes: XK97_RS09275

252. Taurine transport via ABC system (periplasm) (TAURabcpp), EC 3.6.3.36
   ATP [cytosol] + H2O [cytosol] + Taurine [periplasm] -> ADP [cytosol] + H+ [cytosol] + Phosphate [cytosol] + Taurine [cytosol]
   Genes: WP_061553334.1 and WP_061553335.1 and WP_061553336.1

253. Thiamine transport via ABC system (periplasm) (THMabcpp)
   ATP [cytosol] + H2O [cytosol] + Thiamin [periplasm] -> ADP [cytosol] + H+ [cytosol] + Phosphate [cytosol] + Thiamin [cytosol]
   Genes: thiP and WP_061553538.1 and WP_061553539.1

254. Thymidine transport in via proton symport (periplasm) (THMDt2pp)
   H+ [periplasm] + Thymidine [periplasm] <-> H+ [cytosol] + Thymidine [cytosol]
   Genes: XK97_RS07950

255. Thymine transport out via proton antiport (periplasm) (THYMt3pp)
   Thymine [cytosol] + H+ [periplasm] -> H+ [cytosol] + Thymine [periplasm]

256. Trehalose transport via PEP:Pyr PTS (periplasm) (TREptspp), EC 2.7.1.69
   Phosphoenolpyruvate [cytosol] + Trehalose [periplasm] -> Pyruvate [cytosol] + Alpha,alpha'-Trehalose 6-phosphate [cytosol]
   Genes: (ptsH and crr and WP_043489028.1) or (ptsH and crr and WP_043489028.1 and WP_061554115.1)

257. L-tryptophan reversible transport via proton symport (periplasm) (TRPt2rpp)
   H+ [periplasm] + L-Tryptophan [periplasm] <-> H+ [cytosol] + L-Tryptophan [cytosol]
   Genes: yddG or XK97_RS14010 or WP_061554159.1 or WP_071889890.1

258. L-tyrosine reversible transport via proton symport (periplasm) (TYRt2rpp)
   H+ [periplasm] + L-Tyrosine [periplasm] <-> H+ [cytosol] + L-Tyrosine [cytosol]
   Genes: XK97_RS05265 or yddG or XK97_RS14010 or WP_061554518.1 or WP_061555431.1

259. UHBZ1t LPAREN pp RPAREN (UHBZ1t_pp)
   H+ [periplasm] + 4-Hydroxybenzoate [periplasm] <-> 4-Hydroxybenzoate [cytosol] + H+ [cytosol]
   Genes: WP_046459476.1

260. Uracil transport in via proton symport (periplasm) (URAt2pp)
   H+ [periplasm] + Uracil [periplasm] -> H+ [cytosol] + Uracil [cytosol]
   Genes: uraA

261. Urea transport via facilitate diffusion (periplasm) (UREAtpp)
   Urea [periplasm] <-> Urea [cytosol]
   Genes: XK97_RS12905

262. Uridine transport in via proton symport (periplasm) (URIt2pp)
   H+ [periplasm] + Uridine [periplasm] <-> H+ [cytosol] + Uridine [cytosol]
   Genes: XK97_RS07950

263. L-valine transport via ABC system (periplasm) (VALabcpp)
   ATP [cytosol] + H2O [cytosol] + L-Valine [periplasm] -> ADP [cytosol] + H+ [cytosol] + Phosphate [cytosol] + L-Valine [cytosol]
   Genes: livG and XK97_RS16620 and livF and XK97_RS16630 and WP_061553288.1

264. L-valine reversible transport via proton symport (periplasm) (VALt2rpp)
   H+ [periplasm] + L-Valine [periplasm] <-> H+ [cytosol] + L-Valine [cytosol]
   Genes: brnQ or (XK97_RS11490 and WP_080950904.1)

265. Xanthine transport in via proton symport (periplasm) (XANt2pp)
   H+ [periplasm] + Xanthine [periplasm] -> H+ [cytosol] + Xanthine [cytosol]
   Genes: WP_061553111.1 or WP_061553371.1

266. D-xylose transport in via proton symport (periplasm) (XYLt2pp)
   H+ [periplasm] + D-Xylose [periplasm] -> H+ [cytosol] + D-Xylose [cytosol]
   Genes: WP_061553206.1 or WP_061554484.1 or WP_061555090.1

267. L-xylulose transport in via proton symport (periplasm) (XYLUt2pp)
   H+ [periplasm] + L-Xylulose [periplasm] -> H+ [cytosol] + L-Xylulose [cytosol]

268. L-arabinose transport via ABC system (periplasm) (ARBabcpp), EC 3.6.3.17
   ATP [cytosol] + H2O [cytosol] + L-Arabinose [periplasm] -> ADP [cytosol] + L-Arabinose [cytosol] + H+ [cytosol] + Phosphate [cytosol]
   Genes: XK97_RS20870 and araG and WP_061554548.1

269. L-arabinose transport via proton symport (periplasm) (ARBt2rpp)
   L-Arabinose [periplasm] + H+ [periplasm] <-> L-Arabinose [cytosol] + H+ [cytosol]
   Genes: WP_061554709.1

270. L-arabinose transport via proton antiport (periplasm) (ARBt3ipp)
   L-Arabinose [cytosol] + H+ [periplasm] -> H+ [cytosol] + L-Arabinose [periplasm]
   Genes: WP_061554571.1

271. Lysine/Cadaverine antiporter (periplasm) (CADVtpp)
   1,5-Diaminopentane [cytosol] + H+ [periplasm] + L-Lysine [periplasm] -> H+ [cytosol] + L-Lysine [cytosol] + 1,5-Diaminopentane [periplasm]
   Genes: cadB or WP_061555169.1

272. L-lysine transport out via proton antiport (cytoplasm to periplasm) (LYSt3pp)
   L-Lysine [cytosol] + H+ [periplasm] -> H+ [cytosol] + L-Lysine [periplasm]
   Genes: WP_025799150.1 or leuE

273. L-lysine transport via ABC system (periplasm) (LYSabcpp), EC 3.6.3.21
   ATP [cytosol] + H2O [cytosol] + L-Lysine [periplasm] -> ADP [cytosol] + H+ [cytosol] + L-Lysine [cytosol] + Phosphate [cytosol]
   Genes: (WP_046359237.1 and WP_061555018.1) or (WP_061554776.1 and WP_061554777.1 and WP_061554778.1) or (hisJ and WP_061554776.1 and WP_061554777.1 and WP_061554778.1)

274. L-lysine transport in via proton symport (periplasm) (LYSt2pp)
   H+ [periplasm] + L-Lysine [periplasm] -> H+ [cytosol] + L-Lysine [cytosol]
   Genes: XK97_RS12490

275. D-carnitine transport via ABC system (periplasm) (CRNDabcpp)
   ATP [cytosol] + H2O [cytosol] + D-Carnitine [periplasm] -> ADP [cytosol] + D-Carnitine [cytosol] + H+ [cytosol] + Phosphate [cytosol]
   Genes: WP_040045810.1 and proV and WP_061554151.1

276. D-carnitine outward transport (H+ antiport) (CRNDt2rpp)
   D-Carnitine [periplasm] + H+ [periplasm] <-> D-Carnitine [cytosol] + H+ [cytosol]
   Genes: WP_046359712.1 or proP

277. L-carnitine/D-carnitine antiporter (periplasm) (CRNt8pp)
   D-Carnitine [cytosol] + L-Carnitine [periplasm] -> L-Carnitine [cytosol] + D-Carnitine [periplasm]
   Genes: WP_043489156.1

278. L-cysteine export via ABC system (cytoplasm to periplasm) (CYSabc2pp), EC 3.6.3.21
   ATP [cytosol] + L-Cysteine [cytosol] + H2O [cytosol] -> ADP [cytosol] + H+ [cytosol] + Phosphate [cytosol] + L-Cysteine [periplasm]
   Genes: WP_061554211.1 and WP_061554212.1

279. L-cysteine uptake via ABC system (periplasm) (CYSabcpp), EC 3.6.3.21
   ATP [cytosol] + H2O [cytosol] + L-Cysteine [periplasm] -> ADP [cytosol] + L-Cysteine [cytosol] + H+ [cytosol] + Phosphate [cytosol]
   Genes: XK97_RS18105 and XK97_RS11270 and tcyN

280. L-cysteine export via facilitated transport (CYStpp)
   L-Cysteine [cytosol] -> L-Cysteine [periplasm]
   Genes: WP_061553333.1 or WP_061554827.1

281. D-arabinose transport via ABC system (periplasm) (DARBabcpp)
   ATP [cytosol] + H2O [cytosol] + D Arabinose [periplasm] -> ADP [cytosol] + H+ [cytosol] + Phosphate [cytosol] + D Arabinose [cytosol]
   Genes: (XK97_RS20870 and araG and WP_061554548.1) or (XK97_RS20870 and WP_061553310.1 and WP_061554548.1)

282. D-arabinose transport via proton antiport (periplasm) (DARBt3ipp)
   H+ [periplasm] + D Arabinose [cytosol] -> H+ [cytosol] + D Arabinose [periplasm]
   Genes: cra or WP_061554571.1

283. D-arabinose transport via proton symport (periplasm) (DARBt2rpp)
   H+ [periplasm] + D Arabinose [periplasm] -> H+ [cytosol] + D Arabinose [cytosol]
   Genes: XK97_RS12355 or WP_061554709.1

284. Formate transport via proton symport (uptake only, periplasm) (FORt2pp)
   Formate [periplasm] + H+ [periplasm] -> Formate [cytosol] + H+ [cytosol]
   Genes: focA

285. Formate transport via diffusion (cytoplasm to periplasm) (FORtppi)
   Formate [cytosol] -> Formate [periplasm]
   Genes: focA

286. Oxalate:Formate antiporter (periplasm) (OXFOt4pp)
   Formate [cytosol] + Oxalate [periplasm] <-> Oxalate [cytosol] + Formate [periplasm]
   Genes: WP_061552818.1

287. Lactose transport via proton aniport (periplasm) (LCTSt3ipp)
   Lactose [cytosol] + H+ [periplasm] -> H+ [cytosol] + Lactose [periplasm]
   Genes: XK97_RS07520 or WP_061553541.1 or WP_061554571.1

288. Lactose transport via proton symport (periplasm) (LCTStpp)
   H+ [periplasm] + Lactose [periplasm] <-> H+ [cytosol] + Lactose [cytosol]

289. Spermidine transport via ABC system (periplasm) (SPMDabcpp), EC 3.6.3.31
   ATP [cytosol] + H2O [cytosol] + Spermidine [periplasm] -> ADP [cytosol] + H+ [cytosol] + Phosphate [cytosol] + Spermidine [cytosol]
   Genes: (WP_040047057.1 and ydcS and WP_043491192.1 and WP_061555095.1) or (WP_061554668.1 and WP_061554669.1 and WP_061554670.1 and WP_061554674.1)

290. Spermidine transport out via proton antiport (periplasm) (SPMDt3pp)
   Spermidine [cytosol] + H+ [periplasm] -> H+ [cytosol] + Spermidine [periplasm]
   Genes: mdtI and mdtJ

291. L-threonine transport via ABC system (periplasm) (THRabcpp)
   ATP [cytosol] + H2O [cytosol] + L-Threonine [periplasm] -> ADP [cytosol] + H+ [cytosol] + Phosphate [cytosol] + L-Threonine [cytosol]
   Genes: livG and XK97_RS16620 and livF and XK97_RS16630 and WP_061553288.1

292. L-threonine efflux transport via proton antiport (periplasm) (THRt2pp)
   L-Threonine [cytosol] + H+ [periplasm] -> H+ [cytosol] + L-Threonine [periplasm]
   Genes: rhtC

293. L-threonine reversible transport via proton symport (periplasm) (THRt2rpp)
   H+ [periplasm] + L-Threonine [periplasm] <-> H+ [cytosol] + L-Threonine [cytosol]
   Genes: tdcC